Oligella urethralis UMB0345 21837 8 92 1 (ModelSEED/AGORA2_models): Glutathione metabolism
Organism: Oligella urethralis
4 reactions and 2 genes.
The model file names no subsystems; reactions are grouped by the subsystem or pathway that their identifiers have in BiGG, VMH, KEGG or MetaCyc, so a group may be only a fragment of its pathway.

reaction | equation | compartment | EC | gene rule | PMID
5GLUP5T1: (5-Glutamyl)-peptide:amino-acid 5-glutamyltransferase | L-3-Cyanoalanine + L-glutamate + H+ <=> gamma-Glutamyl-beta-cyanoalanine + H2O | cytoplasm | 2.3.2.2 | CJ230_RS03170 | -
5GLUP5T2: (5-Glutamyl)-peptide:amino-acid 5-glutamyltransferase | L-3-Cyanoalanine + L-glutamate + 2 H+ => gamma-Glutamyl-3-aminopropiononitrile + CO2 + H2O | cytoplasm | 2.3.2.2 | CJ230_RS03170 | -
GGTA: Gamma-glutamyltransferase | L-cysteinylglycine + L-glutamate => Reduced glutathione + H2O | cytoplasm | 2.3.2.2 | CJ230_RS03170 | -
GTHRD: glutathione disulfide reductase | 2 Reduced glutathione + NADP+ <=> Oxidized glutathione + H+ + NADPH | cytoplasm | 1.8.1.7 | CJ230_RS06210 | -

Genes: CJ230_RS03170, CJ230_RS06210